adenosylcobinamideGDP salvage from cobinamide II in an organism or community that the file does not name
Subsystem of output_orthofinder_from_IAI1 (PaulineGHG/aucomana), a genome-scale metabolic model of an organism or community that the file does not name. It holds 3 reactions and 2 genes.

- H+ + adenosyl-cobinamide phosphate + GTP => adenosylcobinamide-GDP + diphosphate in the cytosol. bifunctional cobinamide kinase and cobinamide phosphate guanylyltransferase, encoded by CP000802_1_2108.
- 2 ATP + 2 [corrinoid adenosyltranferase]-cob(I)inamide => 2 adenosylcobinamide + 2 triphosphate + 2 a in the cytosol. cob(I)alamin adenolsyltransferase/cobinamide ATP-dependent adenolsyltransferase, encoded by CP000802_1_1372.
- cob(II)inamide + a => [corrinoid adenosyltranferase]-cob(II)inamide in the cytosol. cob(I)alamin adenolsyltransferase/cobinamide ATP-dependent adenolsyltransferase, encoded by CP000802_1_1372.